# Sulfur metabolism - Serratia marcescens SM39
KEGG pathway smar00920
Organism: Serratia marcescens SM39 (Prokaryotes > Bacteria > Enterobacteria > Serratia)
Derived from the reference map by orthology, which does not show that the pathway is active here.
Class: Metabolism > Energy metabolism

Assimilatory sulfate reduction, sulfate => H2S (module M00176, complete in this genome):
1) Sulfate <=> Adenylyl sulfate. ATP + Sulfate <=> Diphosphate + Adenylyl sulfate (R00529, EC 2.7.7.4). Catalysed by sulfate adenylyltransferase subunit 1: cysN (SM39_0130); sulfate adenylyltransferase subunit 2: cysD (SM39_0129).
2) Adenylyl sulfate => 3'-Phosphoadenylyl sulfate. ATP + Adenylyl sulfate <=> ADP + 3'-Phosphoadenylyl sulfate (R00509, EC 2.7.1.25). Catalysed by adenylylsulfate kinase: cysC (SM39_0131).
3) 3'-Phosphoadenylyl sulfate => Sulfite. Thioredoxin + 3'-Phosphoadenylyl sulfate <=> Thioredoxin disulfide + Sulfite + Adenosine 3',5'-bisphosphate (R02021, EC 1.8.4.8). Catalysed by phosphoadenosine phosphosulfate reductase: cysH (SM39_0124).
4) Sulfite <=> Hydrogen sulfide. Hydrogen sulfide + 3 NADP+ + 3 H2O <=> Sulfite + 3 NADPH + 3 H+ (R00858, EC 1.8.1.2). Catalysed by sulfite reductase (NADPH) flavoprotein alpha-component: cysJ (SM39_0122), SM39_0791; sulfite reductase (NADPH) hemoprotein beta-component: cysI (SM39_0123).

Cysteine biosynthesis, serine => cysteine (module M00021, complete in this genome):
1) L-Serine => O-Acetyl-L-serine. L-Serine + Acetyl-CoA <=> O-Acetyl-L-serine + CoA (R00586, EC 2.3.1.30). Catalysed by serine O-acetyltransferase: cysE (SM39_4567).
2) O-Acetyl-L-serine + Hydrogen sulfide => L-Cysteine. O-Acetyl-L-serine + Hydrogen sulfide <=> L-Cysteine + Acetate (R00897, EC 2.5.1.47). Catalysed by cysteine synthase: SM39_0412, cysK (SM39_3058).

Further reactions:
  3'-Phosphoadenylyl sulfate => Adenylyl sulfate. 3'-Phosphoadenylyl sulfate + H2O <=> Adenylyl sulfate + Orthophosphate (R00508, EC 3.1.3.7). Catalysed by 3'(2'), 5'-bisphosphate nucleotidase: cysQ (SM39_4736).
  O-Succinyl-L-homoserine + Hydrogen sulfide => Succinate + L-Homocysteine. O-Succinyl-L-homoserine + Hydrogen sulfide <=> L-Homocysteine + Succinate (R01288, EC 2.5.1.48). Catalysed by cystathionine gamma-synthase: metB (SM39_4637).
  Hydrogen sulfide => Polysulfide. n Hydrogen sulfide + n Quinone <=> Polysulfide + n Hydroquinone (R10152, EC 1.8.5.4). Catalysed by sulfide:quinone oxidoreductase: SM39_0111, SM39_1835.
  Thiosulfate => Sulfite. Thiosulfate + Cyanide ion <=> Sulfite + Thiocyanate (R01931, EC 2.8.1.1). Catalysed by thiosulfate/3-mercaptopyruvate sulfurtransferase: SM39_0868; thiosulfate sulfurtransferase: glpE (SM39_4096).
  Tetrathionate => Thiosulfate. Tetrathionate + 2 e- <=> 2 Thiosulfate (R10150). Catalysed by tetrathionate reductase subunit A: ttrA (SM39_2832); tetrathionate reductase subunit B: ttrB (SM39_2834); tetrathionate reductase subunit C: ttrC (SM39_2833).
  L-Homoserine => O-Succinyl-L-homoserine. Succinyl-CoA + L-Homoserine <=> CoA + O-Succinyl-L-homoserine (R01777, EC 2.3.1.46). Catalysed by homoserine O-succinyltransferase/O-acetyltransferase: metA (SM39_3954).
  Taurine => Sulfite. Taurine + 2-Oxoglutarate + Oxygen <=> Sulfite + Aminoacetaldehyde + Succinate + CO2 (R05320, EC 1.14.11.17). Catalysed by taurine dioxygenase: tauD (SM39_4018).
  Alkanesulfonate => Sulfite. Alkanesulfonate + Reduced FMN + Oxygen <=> Aldehyde + FMN + Sulfite + H2O (R07210, EC 1.14.14.5). Catalysed by FMN reductase: ssuE (SM39_1193); alkanesulfonate monooxygenase: ssuD (SM39_1191).
  Methanesulfonic acid => Sulfite. Methanesulfonic acid + Reduced FMN + Oxygen <=> FMN + Sulfite + H2O + Formaldehyde (R10206, EC 1.14.14.34, 1.14.14.5). Catalysed by FMN reductase: ssuE; alkanesulfonate monooxygenase: ssuD.

Other genes on the map:
  cysP (SM39_3069): thiosulfate transporter subunit [K02048]
  sbp (SM39_4616): sulfate transporter subunit [K23163]
  cysU (SM39_3068): sulfate/thiosulfate transporter subunit [K02046]
  cysW (SM39_3067): sulphate ABC transporter, permease protein [K02047]
  cysA (SM39_3066): sulfate/thiosulfate transporter subunit [K02045; EC 7.3.2.3]
  tauA (SM39_4021): taurine transporter subunit [K15551]
  tauC (SM39_4019): taurine ABC transporter, permease protein [K15552]
  tauB (SM39_4020): taurine ABC transporter, ATP-binding protein [K10831; EC 7.6.2.7]
  ssuA (SM39_1192): putative aliphatic sulfonates ABC transporter, substrate-binding protein [K15553]
  ssuC (SM39_1190): putative aliphatic sulfonates ABC transporter, permease protein [K15554]
  ssuB (SM39_1189): alkanesulfonate transporter subunit [K15555; EC 7.6.2.14]

Modules complete in this genome:
  Cysteine biosynthesis, serine => cysteine (M00021)
  Assimilatory sulfate reduction, sulfate => H2S (M00176)
